One subsystem of Model Exported from COBRA Toolbox (emilpaulitz/PCM), a genome-scale metabolic model of Arabidopsis thaliana: 5 reactions and 15 genes.

- Nicotinamide adenine dinucleotide + Malate ⇌ Nicotinamide adenine dinucleotide - reduced + Oxaloacetate + H+, proton in the chloroplast. (S)-malate:NAD+ oxidoreductase (EC 1.1.1.37), encoded by HHK36_024705 or HHK36_024718.
- H2O, water + [FA0705] CoA 2:0 [Acetyl coenzyme A] + Oxaloacetate → Coenzyme A + H+, proton + Citrate in the chloroplast. acetyl-CoA:oxaloacetate C-acetyltransferase (thioester-hydrolysing) (EC 2.3.3.1, 2.3.3.3, 2.3.3.5, 2.3.3.16), no gene assigned.
- Citrate ⇌ H2O, water + cis-Aconitate in the chloroplast. citrate hydro-lyase (cis-aconitate-forming) (EC 4.2.1.3), encoded by HHK36_003262 or HHK36_005643 or HHK36_010367 or lcl_JABCRI010000002.1_prot_KAF8410724.1_895 or lcl_JABCRI010000002.1_prot_KAF8410725.1_896 or lcl_JABCRI010000003.1_prot_KAF8409565.1_1021 or lcl_JABCRI010000006.1_prot_KAF8405461.1_1458.
- Malate ⇌ H2O, water + Fumarate in the chloroplast. (S)-malate hydro-lyase (fumarate-forming) (EC 4.2.1.2), encoded by A0A178U603. Imported from aragem model, gpr from Uniprot
- Nicotinamide adenine dinucleotide + Coenzyme A + alpha-Ketoglutarate, 2-Oxoglutarate → Nicotinamide adenine dinucleotide - reduced + CO2, carbon dioxide + Succinyl-CoA in the chloroplast. 2-oxoglutarate:NAD+ 2-oxidoreductase (CoA-succinylating); (EC 1.2.1.105), encoded by GRMZM2G152958_T02.CDS or GRMZM2G152958_T01.CDS or GRMZM2G145595_T02.CDS or GRMZM2G145595_T01.CDS or GRMZM2G073774_T01.CDS. Evidence and GPR from Uniprot or BRENDA

Genes: HHK36_024705, HHK36_024718, HHK36_003262, HHK36_005643, HHK36_010367, lcl_JABCRI010000002.1_prot_KAF8410724.1_895, lcl_JABCRI010000002.1_prot_KAF8410725.1_896, lcl_JABCRI010000003.1_prot_KAF8409565.1_1021, lcl_JABCRI010000006.1_prot_KAF8405461.1_1458, A0A178U603, GRMZM2G152958_T02.CDS, GRMZM2G152958_T01.CDS, GRMZM2G145595_T02.CDS, GRMZM2G145595_T01.CDS, GRMZM2G073774_T01.CDS

Subsystem: MetaCyc:TCA cycle II (plants and fungi)